One subsystem of AGORA2 Escherichia coli Jurua 20 10, a genome-scale metabolic model of Escherichia coli Jurua 20 10, version 2.01: 29 reactions and 37 genes.

- L-homoserine + Succinyl-CoA → Coenzyme A + O-Succinyl-L-homoserine in the cytosol. homoserine O-succinyltransferase (EC 2.3.1.46), encoded by 1116000.3.4468.peg.
- L-cysteine + O-Succinyl-L-homoserine ⇌ L-cystathionine + proton + Succinate in the cytosol. O-succinylhomoserine lyase reversible (EC 4.2.99.9), encoded by WP_001356125.1 or ECJURUA2010_RS22400.
- L-cystathionine + Water → L-homocysteine + Ammonium + Pyruvate in the cytosol. cystathionine b-lyase (EC 4.4.1.8), encoded by 1116000.3.3428_18.peg.
- L-homocysteine + L-serine → L-cystathionine + Water in the cytosol. Cystathionine Beta-Synthase (EC 4.2.1.22), encoded by 1116000.3.2635_5.peg.
- 5-Methyltetrahydrofolate + L-homocysteine → proton + L-methionine + 5,6,7,8-Tetrahydrofolate in the cytosol. Methionine Synthase (EC 2.1.1.13), encoded by 1116000.3.4474.peg.
- ATP + Water + L-methionine → S-Adenosyl-L-methionine + hydrogenphosphate + Diphosphate in the cytosol. Methionine Adenosyltransferase (EC 2.5.1.6), encoded by ECJURUA2010_RS16105 or ECJURUA2010_RS27380.
- 5 Methyltetrahydropteroyltri L glutamate + S-Adenosyl-L-homocysteine + proton ⇌ S-Adenosyl-L-methionine + Tetrahydropteroyltri L glutamate in the cytosol. Methyltransferase (EC 2.1.1.-), encoded by ECJURUA2010_RS21780.
- S-Adenosyl-L-methionine + (S)-Coclaurine ⇌ S-Adenosyl-L-homocysteine + proton + (S)-N-Methylcoclaurine in the cytosol. S-adenosyl-L-methionine:(S)-coclaurine-N-methyltransferase, encoded by ECJURUA2010_RS08345 or WP_001286566.1.
- S-Adenosyl-L-homocysteine + Water ⇌ Adenine + S-Ribosyl-L-homocysteine in the cytosol. S-adenosylhomocysteine nucleosidase reversible (EC 3.2.2.9), encoded by ECJURUA2010_RS25705 and ECJURUA2010_RS25705.
- S-Ribosyl-L-homocysteine → 4,5-dihydroxy-2,3-pentanedione + L-homocysteine in the cytosol. S-ribosylhomocysteine cleavage enzyme (EC 4.4.1.21), encoded by WP_001130211.1 or ECJURUA2010_RS14580.
- 5 Methyltetrahydropteroyltri L glutamate + L-homocysteine → L-methionine + Tetrahydropteroyltri L glutamate in the cytosol. 5 methyltetrahydropteroyltriglutamate homocysteine S methyltransferase (EC 2.1.1.14), encoded by 1116000.3.4284_18.peg.
- Water + L-methionine → 2-Oxobutanoate + Methanethiol + Ammonium in the cytosol. methionine g lyase (EC 4.4.1.11), encoded by ECJURUA2010_RS10780.
- Water + O-Succinyl-L-homoserine ⇌ 2-Oxobutanoate + proton + Ammonium + Succinate in the cytosol. O-succinylhomoserine lyase (elimination), reversible (EC 4.2.99.9), encoded by WP_001356125.1 or ECJURUA2010_RS22400.
- L-methionine ⇌ 2-Aminobut-2-enoate + Methanethiol in the cytosol. L-methionine methanethiol-lyase, encoded by ECJURUA2010_RS10780.
- L-Methionine Sulfoxide + Reduced thioredoxin ⇌ Water + L-methionine + Oxidized thioredoxin in the cytosol. L-methionine-S-oxide reductase, reversible (EC 1.8.4.13, 1.8.4.14), encoded by ECJURUA2010_RS24020.
- O-Acetyl-L-serine + Reduced thioredoxin + thiosulfate(2-) ⇌ Acetate + L-cysteine + proton + Sulfite + Oxidized thioredoxin in the cytosol. cysteine synthase (Thiosulfate) (EC 2.5.1.47), encoded by ECJURUA2010_RS13375.
- L-cysteine + Water → Hydrogen sulfide + Ammonium + Pyruvate in the cytosol. Cysteine Desulfhydrase (EC 4.4.1.1), encoded by ECJURUA2010_RS17355.
- O-Acetyl-L-serine + Hydrogen sulfide → Acetate + L-cysteine + proton in the cytosol. cysteine synthase (EC 2.5.1.47), encoded by 1116000.3.2635_5.peg.
- 2-Oxoglutarate + L-cysteine ⇌ L-glutamate + 3-mercaptopyruvate in the cytosol. Cysteine Transaminase (EC 2.6.1.1, 2.6.1.3), encoded by WP_000612036.1.
- 2-keto-4-methylthiobutyrate + L-glutamate → 2-Oxoglutarate + L-methionine in the cytosol. 2-keto-4-methylthiobutyrate transamination (EC 2.6.1.5, 2.6.1.57), encoded by ECJURUA2010_RS03240.
- 3-mercaptopyruvate + Sulfite → Pyruvate + thiosulfate(2-) in the cytosol. 3-Mercaptopyruvate:Cyanide Sulfurtransferase (EC 2.8.1.2), encoded by ECJURUA2010_RS04120 or WP_000951213.1.
- 3-Sulfolactate ⇌ proton + Pyruvate + Sulfite in the cytosol. 3-sulfolactate bisulfite-lyase, encoded by WP_001237796.1 or ECJURUA2010_RS09085.
- 3-Mercaptolactate + Nicotinamide adenine dinucleotide ⇌ proton + 3-mercaptopyruvate + Nicotinamide adenine dinucleotide - reduced in the cytosol. 3-Mercaptolactate:NAD+ Oxidoreductase (EC 1.1.1.27), encoded by ECJURUA2010_RS20610.
- hydrogen cyanide + 3-mercaptopyruvate → proton + Pyruvate + thiocyanate in the cytosol. 3-Mercaptopyruvate Sulfurtransferase (EC 2.8.1.2), encoded by WP_000951213.1 or ECJURUA2010_RS04120.
- O-Acetyl-L-homoserine + L-cysteine → Acetate + L-cystathionine + proton in the cytosol. O-Acetyl-L-homoserine succinate-lyase (adding cysteine) (EC 2.5.1.48), encoded by 1116000.3.4401.peg.
- 3 S-Adenosyl-L-methionine ⇌ 3 5-Methylthioadenosine + 4 proton + Nicotianamine in the cytosol. S-adenosyl-L-methionine:S-adenosyl-L-methionine 3-amino-3-carboxypropyltransferase, encoded by ECJURUA2010_RS13375.
- Phosphoadenosine phosphosulfate + Reduced thioredoxin → 2 proton + adenosine 3,5-bismonophosphate(4-) + Sulfite + Oxidized thioredoxin in the cytosol. RE3009C, encoded by (unknown gene and ECJURUA2010_RS15000) or (WP_000526492.1 or WP_000213028.1).
- Acetyl-CoA + L-serine → O-Acetyl-L-serine + Coenzyme A in the cytosol. Serine acetyltransferase (EC 2.3.1.30), encoded by 1116000.3.290_4.peg or 1116000.3.4066_1.peg.
- L-serine → Ammonium + Pyruvate in the cytosol. L-Serine Ammonia-Lyase Ec:4.3.1.17, encoded by WP_000624298.1 or WP_000622115.1 or ((ECJURUA2010_RS09950 or ECJURUA2010_RS18025 or ECJURUA2010_RS15180) and (ECJURUA2010_RS09950 or ECJURUA2010_RS18025 or ECJURUA2010_RS15180)).

Genes: ECJURUA2010_RS21780, ECJURUA2010_RS25705, ECJURUA2010_RS08345, WP_001286566.1, ECJURUA2010_RS13375, ECJURUA2010_RS17355, 1116000.3.2635_5.peg, WP_000612036.1, 1116000.3.3428_18.peg, ECJURUA2010_RS04120, WP_000951213.1, 1116000.3.4468.peg, ECJURUA2010_RS20610, ECJURUA2010_RS16105, ECJURUA2010_RS27380, 1116000.3.4401.peg, ECJURUA2010_RS10780, 1116000.3.4474.peg, ECJURUA2010_RS24020, 1116000.3.4284_18.peg, ECJURUA2010_RS15000, WP_000526492.1, WP_000213028.1, WP_001130211.1, ECJURUA2010_RS14580, 1116000.3.290_4.peg, 1116000.3.4066_1.peg, WP_001356125.1, ECJURUA2010_RS22400, WP_001237796.1, ECJURUA2010_RS09085, ECJURUA2010_RS03240, WP_000624298.1, WP_000622115.1, ECJURUA2010_RS09950, ECJURUA2010_RS18025, ECJURUA2010_RS15180

Subsystem: Methionine and cysteine metabolism